Streptomycin biosynthesis in Spirochaeta caldaria (strain ATCC 51460 / DSM 7334 / H1)
Subsystem of Path2Models BMID000000141946, a genome-scale metabolic model of Spirochaeta caldaria (strain ATCC 51460 / DSM 7334 / H1). It holds 8 reactions and 19 genes.
The model assigns no subsystems; reactions are grouped by the KEGG pathway of their KEGG reaction, so a group may be only a fragment of its pathway. Arrows are two-way because the pipeline did not curate directions.

1. ATP:D-glucose 6-phosphotransferase, EC 2.7.1.1, 2.7.1.2
   H(+) + beta-D-glucose 6-phosphate(2-) + ADP ⇌ ATP + D-glucopyranose  (intracellular)
   Genes: Spica_0992
   KEGG R00299

2. dTDP-6-deoxy-L-talose:NADP+ 4-oxidoreductase, EC 1.1.1.133, 1.1.1.134
   H(+) + dTDP-4-dehydro-6-deoxy-L-mannose(2-) + NADPH ⇌ NADP(+) + dTDP-6-deoxy-beta-L-mannose  (intracellular)
   Genes: Spica_0530 or Spica_1327 or MetaCyc_GHIK_550_MONOMER or MetaCyc_GHIK_1367_MONOMER
   KEGG R02776, R02777

3. dTDP-4-dehydro-6-deoxy-D-glucose 3,5-epimerase, EC 5.1.3.13
   dTDP-4-dehydro-6-deoxy-L-mannose(2-) ⇌ dTDP-4-dehydro-6-deoxy-alpha-D-glucose  (intracellular)
   Genes: Spica_0529 or Spica_1326 or MetaCyc_GHIK_549_MONOMER or MetaCyc_GHIK_1366_MONOMER
   KEGG R06514

4. dTDPglucose 4,6-hydro-lyase, EC 4.2.1.46
   H2O + dTDP-4-dehydro-6-deoxy-alpha-D-glucose ⇌ dTDP-alpha-D-glucose  (intracellular)
   Genes: Spica_0535 or Spica_1328 or MetaCyc_GHIK_527_MONOMER or MetaCyc_GHIK_555_MONOMER or MetaCyc_GHIK_1368_MONOMER
   KEGG R06513

5. dTTP:alpha-D-glucose-1-phosphate thymidylyltransferase, EC 2.7.7.24, 2.7.7.33
   H(+) + diphosphate(3-) + dTDP-alpha-D-glucose ⇌ H(+) + dTTP(3-) + alpha-D-glucose 1-phosphate(2-)  (intracellular)
   Genes: Spica_0528 or MetaCyc_GHIK_548_MONOMER
   KEGG R02328

6. alpha-D-Glucose 1-phosphate 1,6-phosphomutase, EC 5.4.2.2, 5.4.2.5
   beta-D-glucose 6-phosphate(2-) ⇌ alpha-D-glucose 1-phosphate(2-)  (intracellular)
   Genes: Spica_1029
   KEGG R08639

7. 1D-myo-inositol-3-phosphate lyase (isomerizing), EC 5.5.1.4
   beta-D-glucose 6-phosphate(2-) ⇌ 1D-myo-inositol 3-phosphate(2-)  (intracellular)
   KEGG R07324

8. 1D-myo-Inositol 3-phosphate phosphohydrolase, EC 3.1.3.25
   H2O + 1D-myo-inositol 3-phosphate(2-) ⇌ myo-inositol + phosphate  (intracellular)
   Genes: Spica_0194 or MetaCyc_GHIK_195_MONOMER
   KEGG R01187